Citric Acid Cycle in an organism or community that the file does not name
Subsystem of SRR9275428.asm1 (Gibbons-Lab/2021_microbiome_course_data), a genome-scale metabolic model of an organism or community that the file does not name. It holds 13 reactions and 15 genes.
The model file names no subsystems; reactions are grouped by the subsystem or pathway that their identifiers have in BiGG, VMH, KEGG or MetaCyc, so a group may be only a fragment of its pathway.

1. FRD, EC 1.3.5.1
   FADH2 + Fumarate -> FAD + Succinate  (cytosol)
   Genes: k141_46_27 or (k141_46_26 and k141_46_27)
   Rhea 30343, 30344; KEGG R00408; MetaNetX MNXR99636

2. Succinyl-CoA synthetase (ADP-forming) (SUCOAS), EC 6.2.1.5
   ATP + CoA + Succinate <-> ADP + Phosphate + Succinyl-CoA  (cytosol)
   Genes: k141_59_104 and k141_59_105
   Rhea 17661, 17662; KEGG R00405; MetaNetX MNXR104635

3. Fumarate reductase (FRD2)
   Fumarate + Menaquinol 8 -> Menaquinone 8 + Succinate  (cytosol)
   Genes: k141_32_66 or k141_46_27 or (k141_46_26 and k141_46_27)
   Rhea 29215, 29216; MetaNetX MNXR99637

4. Fumarate reductase (FRD3), EC 1.3.99.1
   2-Demethylmenaquinol 8 + Fumarate -> 2-Demethylmenaquinone 8 + Succinate  (cytosol)
   Genes: k141_32_66 or k141_46_27 or (k141_46_26 and k141_46_27)
   MetaNetX MNXR99639

5. Fumarase (FUM), EC 4.2.1.2
   Fumarate + H2O <-> L-Malate  (cytosol)
   Genes: k141_19_147
   Rhea 12460, 12461; KEGG R01082; MetaNetX MNXR99705

6. Malate dehydrogenase (MDH), EC 1.1.1.299, 1.1.1.37
   L-Malate + NAD+ <-> H+ + NADH + Oxaloacetate  (cytosol)
   Genes: k141_32_144 or k141_59_125
   Rhea 21432, 21433; KEGG R00342; MetaNetX MNXR101439

7. Citrate synthase (CS), EC 2.3.3.1, 2.3.3.16, 2.3.3.3
   Acetyl-CoA + H2O + Oxaloacetate -> Citrate + CoA + H+  (cytosol)
   Genes: k141_14_8
   Rhea 16845, 16846; KEGG R00351; MetaNetX MNXR96920

8. Aconitate hydratase (ACONT), EC 4.2.1.3
   Citrate <-> Isocitrate  (cytosol)
   Genes: k141_32_46 or k141_41_28 or (k141_41_28 and k141_41_29)
   Rhea 10336, 10337; KEGG R01324; MetaNetX MNXR95384

9. Aconitase (half-reaction B, Isocitrate hydro-lyase) (ACONTb), EC 4.2.1.3
   Cis-Aconitate + H2O <-> Isocitrate  (cytosol)
   Genes: k141_32_46 or k141_41_28
   Rhea 22144, 22145; KEGG R01900; MetaNetX MNXR95387

10. Isocitrate dehydrogenase (NADP) (ICDHyr), EC 1.1.1.42
   Isocitrate + NADP+ <-> 2-Oxoglutarate + CO2 + NADPH  (cytosol)
   Genes: k141_23_39 or k141_38_49
   Rhea 19629, 19630; KEGG R00267; MetaNetX MNXR100781

11. 2-Oxogluterate dehydrogenase (AKGDH), EC 1.2.1.52, 1.2.4.2, 1.8.1.4, 2.3.1.61
   2-Oxoglutarate + CoA + NAD+ -> CO2 + NADH + Succinyl-CoA  (cytosol)
   Genes: k141_36_116
   Rhea 27786, 27787; KEGG R08549; MetaNetX MNXR95655

12. Aconitase (half-reaction A, Citrate hydro-lyase) (ACONTa), EC 4.2.1.3
   Citrate <-> Cis-Aconitate + H2O  (cytosol)
   Genes: k141_32_46 or k141_41_28
   Rhea 10228, 10229; KEGG R01325; MetaNetX MNXR95386

13. Succinate dehydrogenase (SUCD1), EC 1.3.5.1
   FADH2 + Fumarate -> FAD + Succinate  (cytosol)
   Genes: k141_46_27 or (k141_46_26 and k141_46_27)
   Rhea 30343, 30344; KEGG R00408; MetaNetX MNXR99636